Glycine and Serine Metabolism in Bacillus subtilis subsp. subtilis str. 168
Subsystem of NeL2_transposed_filled_constrained (YahyaFarooqi/AntiGEM), a genome-scale metabolic model of Bacillus subtilis subsp. subtilis str. 168. It holds 4 reactions and 4 genes.
The model file names no subsystems; reactions are grouped by the subsystem or pathway that their identifiers have in BiGG, VMH, KEGG or MetaCyc, so a group may be only a fragment of its pathway.

1. Phosphoglycerate dehydrogenase, EC 1.1.1.95
   3-Phospho-D-glycerate + Nicotinamide adenine dinucleotide => 3-Phosphohydroxypyruvate + H+ + Nicotinamide adenine dinucleotide - reduced  (cytosol)
   Genes: serA [BSU23070]
   Rhea 12644, 12643; KEGG R01513; MetaNetX MNXR102527

2. Phosphoserine transaminase, EC 2.6.1.52
   3-Phosphohydroxypyruvate + L-Glutamate => 2-Oxoglutarate + O-Phospho-L-serine  (cytosol)
   Genes: serC [BSU10020]
   Rhea 14331, 14329; KEGG R04173; MetaNetX MNXR103225

3. Phosphoserine phosphatase (L-serine), EC 3.1.3.3
   H2O + O-Phospho-L-serine => Phosphate + L-Serine  (cytosol)
   Genes: rsbX [BSU04740]
   Rhea 21208, 21211; KEGG R00582; MetaNetX MNXR103260

4. Glycine hydroxymethyltransferase, reversible, EC 2.1.2.1
   L-Serine + 5,6,7,8-Tetrahydrofolate => Glycine + H2O + 5,10-Methylenetetrahydrofolate  (cytosol)
   Genes: glyA [BSU36900]
   Rhea 15481, 15483; KEGG R00945; MetaNetX MNXR100142

Genes: glyA, serC, rsbX, serA